Glycerolipid metabolism in Yersinia pseudotuberculosis serotype O:3 (strain YPIII)
Subsystem of Path2Models BMID000000140208, a genome-scale metabolic model of Yersinia pseudotuberculosis serotype O:3 (strain YPIII). It holds 10 reactions and 12 genes.
The model assigns no subsystems; reactions are grouped by the KEGG pathway of their KEGG reaction, so a group may be only a fragment of its pathway. Arrows are two-way because the pipeline did not curate directions.

1. ATP:(R)-glycerate 3-phosphotransferase, EC 2.7.1.31
   H(+) + 3-phospho-D-glycerate + ADP ⇌ D-glycerate + ATP  (intracellular)
   Genes: YPK_0111

2. D-Glyceraldehyde:NAD+ oxidoreductase, EC 1.2.1.3
   H2O + D-glyceraldehyde + NAD(+) ⇌ 2 H(+) + NADH(2-) + D-glycerate  (intracellular)
   Genes: YPK_1974

3. ATP:glycerone phosphotransferase, EC 2.7.1.29
   H(+) + ADP + glycerone phosphate ⇌ ATP + glycerone  (intracellular)
   Genes: YPK_3418 or YPK_3419

4. Digalactosyl-diacylglycerol galactohydrolase, EC 3.2.1.22
   3-[alpha-D-galactosyl-(1->6)-beta-D-galactosyl]-1,2-diacyl-sn-glycerol + H2O ⇌ D-galactopyranose + 1,2-diacyl-3-beta-D-galactosyl-sn-glycerol  (intracellular)
   Genes: YPK_2493

5. acyl-CoA:1-acyl-sn-glycerol-3-phosphate 2-O-acyltransferase, EC 2.3.1.51
   a 1,2-diacylglycerol-3-phosphate + CoA ⇌ 1-acyl-sn-glycerol 3-phosphate + acyl-CoA  (intracellular)
   Genes: YPK_0663

6. acyl-CoA:sn-glycerol-3-phosphate 1-O-acyltransferase, EC 2.3.1.15
   CoA + 1-acyl-sn-glycerol 3-phosphate ⇌ acyl-CoA + sn-glycerol 3-phosphate(2-)  (intracellular)
   Genes: YPK_0638 or YPK_1683 or YPK_3862

7. ATP:glycerol 3-phosphotransferase, EC 2.7.1.30
   H(+) + sn-glycerol 3-phosphate(2-) + ADP ⇌ ATP + alditol  (intracellular)
   Genes: YPK_3381 or YPK_4113

8. sn-glycerol-3-phosphate phosphohydrolase, EC 3.1.3.21
   H2O + sn-glycerol 3-phosphate(2-) ⇌ alditol + phosphate  (intracellular)
   Genes: YPK_3381 or YPK_4113

9. ATP:1,2-diacylglycerol 3-phosphotransferase, EC 2.7.1.107
   H(+) + a 1,2-diacylglycerol-3-phosphate + ADP ⇌ ATP + 1,2-diacyl-sn-glycerol  (intracellular)
   Genes: YPK_3861

10. 1,2-diacyl-sn-glycerol 3-phosphate phosphohydrolase, EC 3.1.3.4, 3.1.3.81
   1,2-diacyl-sn-glycerol + phosphate ⇌ a 1,2-diacylglycerol-3-phosphate + H2O  (intracellular)
   Genes: YPK_3861

Genes: YPK_0111, YPK_0663, YPK_0638, YPK_1683, YPK_3862, YPK_3418, YPK_3419, YPK_3381, YPK_4113, YPK_1974, YPK_2493, YPK_3861